One subsystem of SRR9222112.asm1 (Gibbons-Lab/2021_microbiome_course_data), a genome-scale metabolic model of an organism or community that the file does not name: 118 reactions and 60 genes.
The model file names no subsystems; reactions are grouped by the subsystem or pathway that their identifiers have in BiGG, VMH, KEGG or MetaCyc, so a group may be only a fragment of its pathway.

1. 2',3'-cyclic-nucleotide phosphodiesterase (UMP) (periplasm), EC 3.1.4.16
   2',3'-Cyclic UMP + H2O → 3 UMP + H+  (periplasm)
   Genes: k79_134_93

2. 3'-nucleotidase (UMP) (periplasm), EC 3.1.3.6
   3 UMP + H2O → Phosphate + Uridine  (periplasm)
   Genes: k79_134_93 or k79_32_92

3. 2',3'-cyclic-nucleotide phosphodiesterase (CMP) (periplasm), EC 3.1.4.16
   2',3'-Cyclic CMP + H2O → 3 CMP + H+  (periplasm)
   Genes: k79_134_93

4. 3'-nucleotidase (CMP) (periplasm), EC 3.1.3.6
   3 CMP + H2O → Cytidine + Phosphate  (periplasm)
   Genes: k79_134_93 or k79_30_127 or k79_32_92

5. 2',3'-cyclic-nucleotide phosphodiesterase (AMP) (periplasm), EC 3.1.4.16
   2',3'-Cyclic AMP + H2O → 3 AMP + H+  (periplasm)
   Genes: k79_134_93

6. 3'-nucleotidase (AMP) (periplasm), EC 3.1.3.6
   3 AMP + H2O → Adenosine + Phosphate  (periplasm)
   Genes: k79_134_93 or k79_30_127 or k79_32_92

7. 2',3'-cyclic-nucleotide phosphodiesterase (GMP) (periplasm), EC 3.1.4.16
   2',3'-Cyclic GMP + H2O → Guanosine 3 phosphate + H+  (periplasm)
   Genes: k79_134_93

8. 3'-nucleotidase (GMP) (periplasm), EC 3.1.3.6
   Guanosine 3 phosphate + H2O → Guanosine + Phosphate  (periplasm)
   Genes: k79_134_93 or k79_32_92

9. Adenylate kinase, EC 2.7.4.3
   AMP + ATP ⇌ 2 ADP  (cytosol)
   Genes: k79_127_56

10. Adentylate kinase (GTP), EC 2.7.4.10, 2.7.4.4
   AMP + GTP ⇌ ADP + GDP  (cytosol)
   Genes: k79_127_56 or k79_142_64

11. Adenylate cyclase, EC 4.6.1.1
   ATP → CAMP + Diphosphate  (cytosol)
   Genes: k79_106_4

12. 3',5'-cyclic-nucleotide phosphodiesterase, EC 3.1.4.17, 3.1.4.53
   CAMP + H2O → AMP + H+  (cytosol)
   Genes: k79_43_62 or k79_44_92

13. ADPribose diphosphatase, EC 3.6.1.13
   ADPribose + H2O → AMP + 2 H+ + Alpha-D-Ribose 5-phosphate  (cytosol)
   Genes: k79_127_81 or k79_134_56

14. Ap4A synthetase, EC 2.7.7
   2 ATP + H+ → P1,P4-Bis(5'-adenosyl) tetraphosphate + Diphosphate  (cytosol)
   Genes: k79_22_18

15. Ap4A hydrolase, EC 3.6.1.41
   P1,P4-Bis(5'-adenosyl) tetraphosphate + H2O → 2 ADP + 2 H+  (cytosol)

16. ATP amine hydrolysis (spontaneous), EC 3.5.4.17, 3.5.4.18
   ATP + H2O + H+ → ITP + Ammonium  (cytosol)
   Genes: none (spontaneous)

17. Adentylate kinase (ITP)
   AMP + ITP ⇌ ADP + IDP  (cytosol)
   Genes: k79_127_56

18. Nucleoside-triphosphatase (ITP), EC 3.6.1.5
   H2O + ITP → H+ + IDP + Phosphate  (cytosol)
   Genes: k79_142_50

19. Nucleoside triphosphate pyrophosphorylase (itp), EC 3.6.1.-, 3.6.1.8, 3.6.1.9
   H2O + ITP → H+ + IMP + Diphosphate  (cytosol)
   Genes: k79_61_58

20. 5'-nucleotidase (IMP), EC 3.1.3.5, 3.1.3.99
   H2O + IMP → Inosine + Phosphate  (cytosol)
   Genes: k79_119_22 or k79_30_127 or k79_97_20

21. Purine-nucleoside phosphorylase (Inosine), EC 2.4.2.1, 2.4.2.15
   Inosine + Phosphate ⇌ Hypoxanthine + Alpha-D-Ribose 1-phosphate  (cytosol)
   Genes: k79_142_115

22. Hypoxanthine phosphoribosyltransferase (Hypoxanthine), EC 2.4.2.8
   Hypoxanthine + 5-Phospho-alpha-D-ribose 1-diphosphate → IMP + Diphosphate  (cytosol)
   Genes: k79_127_97 or k79_44_2

23. Purine-nucleoside phosphorylase (Deoxyinosine), EC 2.4.2.1, 2.4.2.4
   Deoxyinosine + Phosphate ⇌ 2-Deoxy-D-ribose 1-phosphate + Hypoxanthine  (cytosol)
   Genes: k79_142_115

24. Deoxyuridine phosphorylase, EC 2.4.2.1, 2.4.2.2, 2.4.2.3, 2.4.2.4
   Deoxyuridine + Phosphate ⇌ 2-Deoxy-D-ribose 1-phosphate + Uracil  (cytosol)
   Genes: k79_142_102 or k79_142_115

25. Purine-nucleoside phosphorylase (Deoxyadenosine), EC 2.4.2.1
   Deoxyadenosine + Phosphate ⇌ 2-Deoxy-D-ribose 1-phosphate + Adenine  (cytosol)
   Genes: k79_142_115

26. Purine-nucleoside phosphorylase (Deoxyguanosine), EC 2.4.2.1, 2.4.2.4
   Deoxyguanosine + Phosphate ⇌ 2-Deoxy-D-ribose 1-phosphate + Guanine  (cytosol)
   Genes: k79_142_115

27. Thymidine phosphorylase, EC 2.4.2.2, 2.4.2.4
   Phosphate + Thymidine ⇌ 2-Deoxy-D-ribose 1-phosphate + Thymine  (cytosol)
   Genes: k79_142_102

28. Guanine deaminase, EC 3.5.4.3
   Guanine + H2O + H+ → Ammonium + Xanthine  (cytosol)
   Genes: k79_152_27 or k79_29_8 or k79_30_69

29. Purine-nucleoside phosphorylase (Xanthosine), EC 2.4.2.-, 2.4.2.1
   Phosphate + Xanthosine ⇌ Alpha-D-Ribose 1-phosphate + Xanthine  (cytosol)
   Genes: k79_142_115

30. Purine-nucleoside phosphorylase (Adenosine), EC 2.4.2.1
   Adenosine + Phosphate ⇌ Adenine + Alpha-D-Ribose 1-phosphate  (cytosol)
   Genes: k79_142_115

31. Adenine deaminase, EC 3.5.4.2
   Adenine + H2O + H+ → Hypoxanthine + Ammonium  (cytosol)
   Genes: k79_134_105 or k79_152_26

32. Adenine phosphoribosyltransferase, EC 2.4.2.7, 2.4.2.8
   Adenine + 5-Phospho-alpha-D-ribose 1-diphosphate → AMP + Diphosphate  (cytosol)
   Genes: k79_119_37 or k79_142_146 or k79_44_2 or k79_44_68

33. Purine-nucleoside phosphorylase (Guanosine), EC 2.4.2.1, 2.4.2.15
   Guanosine + Phosphate ⇌ Guanine + Alpha-D-Ribose 1-phosphate  (cytosol)
   Genes: k79_142_115

34. Guanine phosphoribosyltransferase, EC 2.4.2.22, 2.4.2.7, 2.4.2.8
   Guanine + 5-Phospho-alpha-D-ribose 1-diphosphate → GMP + Diphosphate  (cytosol)
   Genes: k79_127_97 or k79_142_146 or k79_44_2 or k79_44_68

35. Guanylate kinase (GMP:ATP), EC 2.7.4.8
   ATP + GMP ⇌ ADP + GDP  (cytosol)
   Genes: k79_142_64

36. 5'-nucleotidase (GMP), EC 3.1.3.5
   GMP + H2O → Guanosine + Phosphate  (cytosol)
   Genes: k79_119_22 or k79_134_93 or k79_30_127

37. Pyrimidine-nucleoside phosphorylase (uracil), EC 2.4.2.2, 2.4.2.3
   Phosphate + Uridine ⇌ Alpha-D-Ribose 1-phosphate + Uracil  (cytosol)
   Genes: k79_142_102

38. Uracil phosphoribosyltransferase, EC 2.4.2.9
   5-Phospho-alpha-D-ribose 1-diphosphate + Uracil → Diphosphate + UMP  (cytosol)
   Genes: k79_127_97 or k79_150_61

39. 5'-nucleotidase (UMP), EC 3.1.3.5
   H2O + UMP → Phosphate + Uridine  (cytosol)
   Genes: k79_119_22 or k79_134_93 or k79_30_127

40. Uridine kinase  ATPUridine, EC 2.7.1.213, 2.7.1.48
   ATP + Uridine → ADP + H+ + UMP  (cytosol)
   Genes: k79_24_48

41. UMP kinase, EC 2.7.4.14, 2.7.4.22, 2.7.4.4
   ATP + UMP ⇌ ADP + UDP  (cytosol)
   Genes: k79_142_84 or k79_32_55 or (k79_142_84 and k79_32_55)

42. Uridine kinase (GTP:Uridine), EC 2.7.1.48
   GTP + Uridine → GDP + H+ + UMP  (cytosol)
   Genes: k79_24_48

43. Xanthine phosphoribosyltransferase, EC 2.4.2.22, 2.4.2.8
   5-Phospho-alpha-D-ribose 1-diphosphate + Xanthine → Diphosphate + Xanthosine 5'-phosphate  (cytosol)
   Genes: k79_119_37 or k79_127_97 or k79_44_2

44. 5'-nucleotidase (XMP), EC 3.1.3.5
   H2O + Xanthosine 5'-phosphate → Phosphate + Xanthosine  (cytosol)
   Genes: k79_119_22 or k79_134_93 or k79_30_127

45. Cytosine deaminase, EC 3.5.4.1
   Cytosine + H2O + H+ → Ammonium + Uracil  (cytosol)
   Genes: k79_29_8

46. Cytidylate kinase (CMP), EC 2.7.4.14, 2.7.4.25
   ATP + CMP ⇌ ADP + CDP  (cytosol)
   Genes: k79_142_84

47. Nucleoside-diphosphate kinase (ATP:CDP), EC 2.7.4.6
   ATP + CDP ⇌ ADP + CTP  (cytosol)
   Genes: k79_109_84 or k79_127_56

48. Nucleoside-triphosphatase (CTP), EC 3.6.1.15, 3.6.1.5
   CTP + H2O → CDP + H+ + Phosphate  (cytosol)
   Genes: k79_142_50 or k79_61_59

49. Pyruvate kinase(4), EC 2.7.1.40
   CDP + H+ + Phosphoenolpyruvate → CTP + Pyruvate  (cytosol)
   Genes: k79_109_84

50. Ribonucleoside triphosphate reductase  CTP, EC 1.17.4.2
   CTP + Reduced thioredoxin → DCTP + H2O + Oxidized thioredoxin  (cytosol)
   Genes: k79_122_62 or k79_152_92 or k79_153_9 or (k79_152_100 and k79_152_92)

51. DCTP deaminase, EC 3.5.4.13
   DCTP + H2O + H+ → DUTP + Ammonium  (cytosol)
   Genes: k79_29_8

52. Nucleoside-diphosphate kinase (ATP:dUDP), EC 2.7.4.6
   ATP + DUDP ⇌ ADP + DUTP  (cytosol)
   Genes: k79_127_56

53. Nucleoside-diphosphate kinase (ATP:dCDP), EC 2.7.4.6
   ATP + DCDP ⇌ ADP + DCTP  (cytosol)
   Genes: k79_127_56

54. Ribonucleoside-triphosphate reductase (CTP) (flavodoxin)
   CTP + Flavodoxin (reduced) - obsolete → DCTP + Flavodoxin (oxidized) - obsolete + H2O  (cytosol)
   Genes: k79_152_92 or (k79_152_100 and k79_152_92)

55. Ribonucleoside-diphosphate reductase (CDP), EC 1.17.4.1
   CDP + Reduced thioredoxin → DCDP + H2O + Oxidized thioredoxin  (cytosol)
   Genes: k79_122_62 or k79_153_9 or k79_32_59 or (k79_122_62 and k79_32_59) or (k79_153_9 and k79_32_59) or (k79_32_58 and k79_32_59)

56. Cytidylate kinase (dCMP), EC 2.7.4.13, 2.7.4.14, 2.7.4.25
   ATP + DCMP ⇌ ADP + DCDP  (cytosol)
   Genes: k79_142_84

57. Ribonucleoside-diphosphate reductase (CDP) (glutaredoxin)
   CDP + Glutaredoxin (reduced) → DCDP + Glutaredoxin (oxidized) + H2O  (cytosol)
   Genes: k79_32_59 or (k79_32_58 and k79_32_59)

58. Deoxyadenylate kinase, EC 2.7.4.11, 2.7.4.13, 2.7.4.3
   ATP + DAMP ⇌ ADP + DADP  (cytosol)
   Genes: k79_127_56

59. Nucleoside-diphosphate kinase (ATP:dADP), EC 2.7.4.6
   ATP + DADP ⇌ ADP + DATP  (cytosol)
   Genes: k79_127_56

60. DATP amine hydrolysis (spontaneous)
   DATP + H2O + H+ → DITP(4-) + Ammonium  (cytosol)
   Genes: none (spontaneous)

61. Nucleoside triphosphate pyrophosphorylase (ditp), EC 3.6.1.-, 3.6.1.66
   DITP(4-) + H2O → DIMP C10H12N4O7P + H+ + Diphosphate  (cytosol)
   Genes: k79_61_58

62. 5'-nucleotidase (dIMP)
   DIMP C10H12N4O7P + H2O → Deoxyinosine + Phosphate  (cytosol)
   Genes: k79_30_127

63. Diguanylate cyclase
   2 GTP → Cyclic diguanosine monophosphate + 2 Diphosphate  (cytosol)
   Genes: k79_119_41 or k79_122_10 or k79_22_3 or k79_22_8 or k79_44_92 or k79_80_2

64. GTP diphosphohydrolase, EC 3.6.1.5
   GTP + 2 H2O → GMP + 2 H+ + 2 Phosphate  (cytosol)
   Genes: k79_142_145

65. GTP amine hydrolysis (spontaneous)
   GTP + H2O + H+ → Ammonium + XTP  (cytosol)
   Genes: none (spontaneous)

66. Nucleoside triphosphate pyrophosphorylase (xtp), EC 3.6.1.-, 3.6.1.66
   H2O + XTP → H+ + Diphosphate + Xanthosine 5'-phosphate  (cytosol)
   Genes: k79_61_58

67. Guanylate cyclase, EC 4.6.1.1, 4.6.1.2
   GTP → 3',5'-Cyclic GMP + Diphosphate  (cytosol)
   Genes: k79_119_41 or k79_120_3 or k79_44_92 or k79_80_2

68. 3',5'-cyclic-nucleotide phosphodiesterase, EC 3.1.4.17, 3.1.4.35
   3',5'-Cyclic GMP + H2O → GMP + H+  (cytosol)
   Genes: k79_119_99 or k79_22_31 or k79_43_62 or k79_44_92

69. Linear diguanylate phosphodiesterase
   5-Phosphoguanylyl(3->5)guanosine + H2O → 2 GMP + H+  (cytosol)
   Genes: k79_44_92

70. Nucleoside-diphosphate kinase (ATP:GDP), EC 2.7.4.6
   ATP + GDP ⇌ ADP + GTP  (cytosol)
   Genes: k79_109_84 or k79_127_56

71. Nucleoside-diphosphate kinase (ATP:UDP), EC 2.7.4.6
   ATP + UDP ⇌ ADP + UTP  (cytosol)
   Genes: k79_127_56

72. Nucleoside triphosphate pyrophosphorylase (utp), EC 3.6.1.8, 3.6.1.9
   H2O + UTP → H+ + Diphosphate + UMP  (cytosol)
   Genes: k79_119_91

73. Ribonucleoside triphosphate reductase  UTP, EC 1.17.4.2
   Reduced thioredoxin + UTP → DUTP + H2O + Oxidized thioredoxin  (cytosol)
   Genes: k79_122_62 or k79_152_92 or k79_153_9 or (k79_152_100 and k79_152_92)

74. Ribonucleoside-triphosphate reductase (UTP) (flavodoxin)
   Flavodoxin (reduced) - obsolete + UTP → DUTP + Flavodoxin (oxidized) - obsolete + H2O  (cytosol)
   Genes: k79_152_92 or (k79_152_100 and k79_152_92)

75. Nicotinate-nucleotide adenylyltransferase, EC 2.7.7.1, 2.7.7.18
   ATP + H+ + Nicotinate D-ribonucleotide ⇌ Deamino-NAD+ + Diphosphate  (cytosol)
   Genes: k79_24_51

76. 5'-nucleotidase (dUMP), EC 3.1.3.5, 3.1.3.89
   DUMP + H2O → Deoxyuridine + Phosphate  (periplasm)
   Genes: k79_134_93

77. 5'-nucleotidase (UMP), EC 3.1.3.5
   H2O + UMP → Phosphate + Uridine  (periplasm)
   Genes: k79_134_93 or k79_32_92

78. 5'-nucleotidase (dCMP), EC 3.1.3.5, 3.1.3.89
   DCMP + H2O → Deoxycytidine + Phosphate  (cytosol)
   Genes: k79_134_93 or k79_30_127

79. Deoxycytidine deaminase, EC 3.5.4.5
   Deoxycytidine + H2O + H+ → Deoxyuridine + Ammonium  (cytosol)
   Genes: k79_29_8 or k79_61_101

80. Deoxyuridine kinase (ATP:Deoxyuridine), EC 2.7.1.145, 2.7.1.21
   ATP + Deoxyuridine → ADP + DUMP + H+  (cytosol)
   Genes: k79_44_101

81. 5'-nucleotidase (dUMP), EC 3.1.3.5, 3.1.3.89
   DUMP + H2O → Deoxyuridine + Phosphate  (cytosol)
   Genes: k79_134_93 or k79_30_127

82. Thymidylate synthase, EC 2.1.1.45
   DUMP + 5,10-Methylenetetrahydrofolate → 7,8-Dihydrofolate + DTMP  (cytosol)
   Genes: k79_142_108

83. DTMP kinase, EC 2.7.4.12, 2.7.4.13, 2.7.4.9
   ATP + DTMP ⇌ ADP + DTDP  (cytosol)
   Genes: k79_84_54

84. Nucleoside-diphosphate kinase (ATP:dTDP), EC 2.7.4.6
   ATP + DTDP ⇌ ADP + DTTP  (cytosol)
   Genes: k79_127_56

85. Nucleoside triphosphate pyrophosphorylase (dttp), EC 3.6.1.19, 3.6.1.9
   DTTP + H2O → DTMP + H+ + Diphosphate  (cytosol)
   Genes: k79_119_91

86. 5'-nucleotidase (dTMP), EC 3.1.3.35, 3.1.3.5, 3.1.3.89
   DTMP + H2O → Phosphate + Thymidine  (cytosol)
   Genes: k79_134_93 or k79_30_127

87. Thymidine kinase (ATP:thymidine), EC 2.7.1.145, 2.7.1.21
   ATP + Thymidine → ADP + DTMP + H+  (cytosol)
   Genes: k79_44_101

88. Uridylate kinase (dUMP), EC 2.7.4.13, 2.7.4.4, 2.7.4.9
   ATP + DUMP ⇌ ADP + DUDP  (cytosol)
   Genes: k79_142_84 or k79_32_55 or k79_84_54

89. 5'-nucleotidase (dCMP), EC 3.1.3.5, 3.1.3.89
   DCMP + H2O → Deoxycytidine + Phosphate  (periplasm)
   Genes: k79_134_93

90. 5'-nucleotidase (CMP), EC 3.1.3.5, 3.1.3.91
   CMP + H2O → Cytidine + Phosphate  (cytosol)
   Genes: k79_119_22 or k79_134_93 or k79_30_127

91. Cytidine deaminase, EC 3.5.4.5
   Cytidine + H2O + H+ → Ammonium + Uridine  (cytosol)
   Genes: k79_61_101

92. ATP:cytidine 5'-phosphotransferase, EC 2.7.1.213, 2.7.1.48
   ATP + Cytidine → ADP + CMP + H+  (cytosol)
   Genes: k79_24_48

93. Cytidine kinase (GTP), EC 2.7.1.213, 2.7.1.48
   Cytidine + GTP → CMP + GDP + H+  (cytosol)
   Genes: k79_24_48

94. 5'-nucleotidase (dTMP), EC 3.1.3.35, 3.1.3.5, 3.1.3.89
   DTMP + H2O → Phosphate + Thymidine  (periplasm)
   Genes: k79_134_93

95. 5'-nucleotidase (dAMP), EC 3.1.3.5, 3.1.3.89
   DAMP + H2O → Deoxyadenosine + Phosphate  (cytosol)
   Genes: k79_119_22 or k79_134_93 or k79_30_127

96. Deoxyadenosine deaminase, EC 3.5.4.4
   Deoxyadenosine + H2O + H+ → Deoxyinosine + Ammonium  (cytosol)
   Genes: k79_29_8

97. 5'-nucleotidase (dAMP), EC 3.1.3.5, 3.1.3.89
   DAMP + H2O → Deoxyadenosine + Phosphate  (periplasm)
   Genes: k79_134_93

98. 5'-nucleotidase (AMP), EC 3.1.3.5
   AMP + H2O → Adenosine + Phosphate  (cytosol)
   Genes: k79_119_22 or k79_134_93 or k79_30_127 or k79_97_20

99. Adenosine deaminase, EC 3.5.4.4
   Adenosine + H2O + H+ → Inosine + Ammonium  (cytosol)
   Genes: k79_152_27 or k79_29_8

100. Adenosine kinase, EC 2.7.1.20, 2.7.1.74
   Adenosine + ATP → ADP + AMP + H+  (cytosol)
   Genes: k79_127_56 or k79_29_5

101. Nucleoside-triphosphatase (GTP), EC 3.6.1.15, 3.6.1.5, 3.6.5.1, 3.6.5.2, 3.6.5.3, 3.6.5.4, 3.6.5.5, 3.6.5.6
   GTP + H2O → GDP + H+ + Phosphate  (cytosol)
   Genes: k79_127_32 or k79_142_50 or k79_22_35 or k79_61_66 or (k79_127_32 and k79_127_33 and k79_61_58)

102. Nucleoside triphosphate pyrophosphorylase (gtp), EC 3.6.1.-, 3.6.1.8, 3.6.1.9
   GTP + H2O → GMP + H+ + Diphosphate  (cytosol)
   Genes: k79_109_83 or k79_32_59

103. Pyruvate kinase(2), EC 2.7.1.40
   H+ + Phosphoenolpyruvate + UDP → Pyruvate + UTP  (cytosol)
   Genes: k79_109_84

104. Pyruvate kinase(3), EC 2.7.1.40
   GDP + H+ + Phosphoenolpyruvate → GTP + Pyruvate  (cytosol)
   Genes: k79_109_84

105. Ribonucleoside-diphosphate reductase (ADP), EC 1.17.4.1
   ADP + Reduced thioredoxin → DADP + H2O + Oxidized thioredoxin  (cytosol)
   Genes: k79_122_62 or k79_153_9 or k79_32_59 or (k79_122_62 and k79_32_59) or (k79_153_9 and k79_32_59) or (k79_32_58 and k79_32_59)

106. Ribonucleoside-diphosphate reductase (ADP) (glutaredoxin)
   ADP + Glutaredoxin (reduced) → DADP + Glutaredoxin (oxidized) + H2O  (cytosol)
   Genes: k79_32_59 or (k79_32_58 and k79_32_59)

107. Ribonucleoside-diphosphate reductase (GDP), EC 1.17.4.1
   GDP + Reduced thioredoxin → DGDP + H2O + Oxidized thioredoxin  (cytosol)
   Genes: k79_122_62 or k79_153_9 or k79_32_59 or (k79_122_62 and k79_32_59) or (k79_153_9 and k79_32_59) or (k79_32_58 and k79_32_59)

108. Deoxyguanylate kinase (dGMP:ATP), EC 2.7.4.12, 2.7.4.13, 2.7.4.8
   ATP + DGMP ⇌ ADP + DGDP  (cytosol)
   Genes: k79_142_64

109. Nucleoside-diphosphate kinase (ATP:dGDP), EC 2.7.4.6
   ATP + DGDP ⇌ ADP + DGTP  (cytosol)
   Genes: k79_127_56

110. Nucleoside triphosphate pyrophosphorylase (dgtp), EC 3.6.1.-, 3.6.1.19, 3.6.1.9
   DGTP + H2O → DGMP + H+ + Diphosphate  (cytosol)
   Genes: k79_109_83

111. 5'-nucleotidase (dGMP), EC 3.1.3.5, 3.1.3.89
   DGMP + H2O → Deoxyguanosine + Phosphate  (cytosol)
   Genes: k79_119_22 or k79_134_93 or k79_30_127

112. Ribonucleoside-diphosphate reductase (GDP) (glutaredoxin)
   GDP + Glutaredoxin (reduced) → DGDP + Glutaredoxin (oxidized) + H2O  (cytosol)
   Genes: k79_32_59 or (k79_32_58 and k79_32_59)

113. Ribonucleoside-diphosphate reductase (UDP), EC 1.17.4.1
   Reduced thioredoxin + UDP → DUDP + H2O + Oxidized thioredoxin  (cytosol)
   Genes: k79_122_62 or k79_153_9 or k79_32_59 or (k79_122_62 and k79_32_59) or (k79_153_9 and k79_32_59) or (k79_32_58 and k79_32_59)

114. Ribonucleoside-diphosphate reductase (UDP) (glutaredoxin)
   Glutaredoxin (reduced) + UDP → DUDP + Glutaredoxin (oxidized) + H2O  (cytosol)
   Genes: k79_32_59 or (k79_32_58 and k79_32_59)

115. Ribonucleoside triphosphate reductase  ATP, EC 1.17.4.2
   ATP + Reduced thioredoxin → DATP + H2O + Oxidized thioredoxin  (cytosol)
   Genes: k79_122_62 or k79_152_92 or k79_153_9 or (k79_152_100 and k79_152_92)

116. Ribonucleoside-triphosphate reductase (ATP) (flavodoxin)
   ATP + Flavodoxin (reduced) - obsolete → DATP + Flavodoxin (oxidized) - obsolete + H2O  (cytosol)
   Genes: k79_152_92 or (k79_152_100 and k79_152_92)

117. Ribonucleoside triphosphate reductase  GTP, EC 1.17.4.2
   GTP + Reduced thioredoxin → DGTP + H2O + Oxidized thioredoxin  (cytosol)
   Genes: k79_122_62 or k79_152_92 or k79_153_9 or (k79_152_100 and k79_152_92)

118. Ribonucleoside-triphosphate reductase (GTP) (flavodoxin)
   Flavodoxin (reduced) - obsolete + GTP → DGTP + Flavodoxin (oxidized) - obsolete + H2O  (cytosol)
   Genes: k79_152_92 or (k79_152_100 and k79_152_92)

Genes: k79_134_93, k79_32_92, k79_30_127, k79_152_27, k79_29_8, k79_134_105, k79_152_26, k79_127_56, k79_142_64, k79_106_4, k79_29_5, k79_127_81, k79_134_56, k79_119_37, k79_142_146, k79_44_2, k79_44_68, k79_22_18, k79_61_101, k79_24_48, k79_142_84, k79_119_41, k79_122_10, k79_22_3, k79_22_8, k79_44_92, k79_80_2, k79_84_54, k79_44_101, k79_142_102, k79_142_115, k79_142_145, k79_120_3, k79_30_69, k79_127_97, k79_109_84, k79_24_51, k79_119_22, k79_97_20, k79_142_50, k79_127_32, k79_22_35, k79_61_66, k79_127_33, k79_61_58, k79_61_59, k79_109_83, k79_32_59, k79_119_91, k79_43_62, k79_119_99, k79_22_31, k79_122_62, k79_153_9, k79_32_58, k79_152_92, k79_152_100, k79_142_108, k79_32_55, k79_150_61

Subsystem: Nucleotide Salvage Pathway